Cardiolipin Biosynthesis CL(8:0/10:0/15:0/a-25:0) (SMP0226285)

Organism: Homo sapiens
Category: Metabolite Pathway / Metabolic

Description
Cardiolipin (CL) is an important component of the inner mitochondrial membrane where it constitutes about 20% of the total lipid composition. It is essential for the optimal function of numerous enzymes that are involved in mitochondrial energy metabolism (Wikipedia). Cardiolipin biosynthesis occurs mainly in the mitochondria, but there also exists an alternative synthesis route for CDP-diacylglycerol that takes place in the endoplasmic reticulum. This second route may supplement this pathway. All membrane-localized enzymes are coloured dark green in the image. First, dihydroxyacetone phosphate (or glycerone phosphate) from glycolysis is used by the cytosolic enzyme glycerol-3-phosphate dehydrogenase [NAD(+)] to synthesize sn-glycerol 3-phosphate. Second, the mitochondrial outer membrane enzyme glycerol-3-phosphate acyltransferase esterifies an acyl-group to the sn-1 position of sn-glycerol 3-phosphate to form 1-acyl-sn-glycerol 3-phosphate (lysophosphatidic acid or LPA). Third, the enzyme 1-acyl-sn-glycerol-3-phosphate acyltransferase converts LPA into phosphatidic acid (PA or 1,2-diacyl-sn-glycerol 3-phosphate) by esterifying an acyl-group to the sn-2 position of the glycerol backbone. PA is then transferred to the inner mitochondrial membrane to continue cardiolipin synthesis. Fourth, magnesium-dependent phosphatidate cytidylyltransferase catalyzes the conversion of PA into CDP-diacylglycerol. Fifth, CDP-diacylglycerol--glycerol-3-phosphate 3-phosphatidyltransferase synthesizes phosphatidylglycerophosphate (PGP). Sixth, phosphatidylglycerophosphatase and protein-tyrosine phosphatase dephosphorylates PGP to form phosphatidylglycerol (PG). Last, cardiolipin synthase catalyzes the synthesis of cardiolipin by transferring a phosphatidyl group from a second CDP-diacylglycerol to PG. It requires a divalent metal cation cofactor.

References
PMID 16678169, PMID 21173190, PMID 22409430, PMID 16460752, PMID 24549054, PMID 7772607, PMID 14702039, PMID 17974005